Nucleotide Salvage Pathway in Saccharomyces cerevisiae S288C
Subsystem of Results_151012_ethanol_0.25_iMM904_NADcorrected_1127_FTHFLm_YPEtoh (tlawrence3/Tasmanian-Devil), a genome-scale metabolic model of Saccharomyces cerevisiae S288C. It holds 84 reactions and 34 genes.
The model file names no subsystems; reactions are grouped by the subsystem or pathway that their identifiers have in BiGG, VMH, KEGG or MetaCyc, so a group may be only a fragment of its pathway.

1. Adenylate kinase (R_ADK1), EC 2.7.4.3
   AMP + ATP <=> 2 ADP  (cytosol)
   Genes: ADK1

2. Adentylate kinase (GTP) (R_ADK3), EC 2.7.4.10, 2.7.4.4
   AMP + GTP <=> ADP + GDP  (cytosol)
   Genes: ADK1

3. Adentylate kinase (ITP) (R_ADK4)
   AMP + ITP <=> ADP + IDP  (cytosol)
   Genes: ADK1

4. Adenylate cyclase (R_ADNCYC), EC 4.6.1.1
   ATP => cAMP + Diphosphate  (cytosol)
   Genes: CYR1

5. 3',5'-cyclic-nucleotide phosphodiesterase (R_PDE1), EC 3.1.4.17, 3.1.4.53
   cAMP + H2O => AMP + H  (cytosol)
   Genes: PDE2 or PDE1

6. AMP nucleosidase (R_AMPN), EC 3.2.2.4
   AMP + H2O => Adenine + alpha D Ribose 5 phosphate  (cytosol)
   Genes: AMD1 or YBR284W or YJL070C

7. Adenine deaminase (R_ADD), EC 3.5.4.2
   Adenine + H2O + H => Hypoxanthine + Ammonium  (cytosol)
   Genes: AAH1

8. Hypoxanthine phosphoribosyltransferase (Hypoxanthine) (R_HXPRT), EC 2.4.2.8
   Hypoxanthine + 5 Phospho alpha D ribose 1 diphosphate => IMP + Diphosphate  (cytosol)
   Genes: HPT1

9. 5'-nucleotidase (IMP) (R_NTD11), EC 3.1.3.5, 3.1.3.99
   H2O + IMP => Inosine + Phosphate  (cytosol)
   Genes: ISN1

10. Insosine kinase (R_INSK), EC 2.7.1.73
   ATP + Inosine => ADP + H + IMP  (cytosol)

11. Purine-nucleoside phosphorylase (Inosine) (R_PUNP5), EC 2.4.2.1, 2.4.2.15
   Inosine + Phosphate <=> Hypoxanthine + alpha D Ribose 1 phosphate  (cytosol)
   Genes: PNP1

12. Purine-nucleoside phosphorylase (Deoxyinosine) (R_PUNP6), EC 2.4.2.1, 2.4.2.4
   Deoxyinosine + Phosphate <=> 2 Deoxy D ribose 1 phosphate + Hypoxanthine  (cytosol)
   Genes: PNP1

13. Deoxyuridine phosphorylase (R_DURIPP), EC 2.4.2.1, 2.4.2.2, 2.4.2.3
   Deoxyuridine + Phosphate <=> 2 Deoxy D ribose 1 phosphate + Uracil  (cytosol)
   Genes: PNP1

14. Purine-nucleoside phosphorylase (Deoxyadenosine) (R_PUNP2), EC 2.4.2.1
   Deoxyadenosine + Phosphate <=> 2 Deoxy D ribose 1 phosphate + Adenine  (cytosol)
   Genes: PNP1

15. Purine-nucleoside phosphorylase (Deoxyguanosine) (R_PUNP4), EC 2.4.2.1, 2.4.2.4
   Deoxyguanosine + Phosphate <=> 2 Deoxy D ribose 1 phosphate + Guanine  (cytosol)
   Genes: PNP1

16. Thymidine phosphorylase (R_TMDPP), EC 2.4.2.2, 2.4.2.4
   Phosphate + Thymidine <=> 2 Deoxy D ribose 1 phosphate + Thymine  (cytosol)
   Genes: PNP1

17. Guanine deaminase (R_GUAD), EC 3.5.4.3
   Guanine + H2O + H => Ammonium + Xanthine  (cytosol)
   Genes: GUD1

18. Purine-nucleoside phosphorylase (Xanthosine) (R_PUNP7), EC 2.4.2.-, 2.4.2.1
   Phosphate + Xanthosine <=> alpha D Ribose 1 phosphate + Xanthine  (cytosol)
   Genes: PNP1

19. Purine-nucleoside phosphorylase (Adenosine) (R_PUNP1), EC 2.4.2.1
   Adenosine + Phosphate <=> Adenine + alpha D Ribose 1 phosphate  (cytosol)
   Genes: PNP1

20. Adenine phosphoribosyltransferase (R_ADPT), EC 2.4.2.7, 2.4.2.8
   Adenine + 5 Phospho alpha D ribose 1 diphosphate => AMP + Diphosphate  (cytosol)
   Genes: APT1 or APT2

21. Purine-nucleoside phosphorylase (Guanosine) (R_PUNP3), EC 2.4.2.1, 2.4.2.15
   Guanosine + Phosphate <=> Guanine + alpha D Ribose 1 phosphate  (cytosol)
   Genes: PNP1

22. Guanine phosphoribosyltransferase (R_GUAPRT), EC 2.4.2.22, 2.4.2.7, 2.4.2.8
   Guanine + 5 Phospho alpha D ribose 1 diphosphate => GMP + Diphosphate  (cytosol)
   Genes: HPT1

23. Guanylate kinase (GMP:ATP) (R_GK1), EC 2.7.4.8
   ATP + GMP <=> ADP + GDP  (cytosol)
   Genes: GUK1

24. 5'-nucleotidase (GMP) (R_NTD9), EC 3.1.3.5
   GMP + H2O => Guanosine + Phosphate  (cytosol)

25. Guanosine kinase (R_GSNK), EC 2.7.1.73
   ATP + Guanosine => ADP + GMP + H  (cytosol)

26. Pyrimidine-nucleoside phosphorylase (uracil) (R_PYNP2r), EC 2.4.2.2, 2.4.2.3
   Phosphate + Uridine <=> alpha D Ribose 1 phosphate + Uracil  (cytosol)

27. Uracil phosphoribosyltransferase (R_UPPRT), EC 2.4.2.9
   5 Phospho alpha D ribose 1 diphosphate + Uracil => Diphosphate + UMP  (cytosol)
   Genes: FUR1

28. 5'-nucleotidase (UMP) (R_NTD2), EC 3.1.3.5
   H2O + UMP => Phosphate + Uridine  (cytosol)
   Genes: SDT1

29. Uridine kinase  ATPUridine (R_URIK1), EC 2.7.1.213, 2.7.1.48
   ATP + Uridine => ADP + H + UMP  (cytosol)
   Genes: URK1

30. UMP kinase (R_UMPK), EC 2.7.4.14, 2.7.4.22, 2.7.4.4
   ATP + UMP <=> ADP + UDP  (cytosol)
   Genes: URA6

31. Uridine kinase (GTP:Uridine) (R_URIK2), EC 2.7.1.48
   GTP + Uridine => GDP + H + UMP  (cytosol)
   Genes: URK1

32. Xanthine phosphoribosyltransferase (R_XPPT), EC 2.4.2.22, 2.4.2.8
   5 Phospho alpha D ribose 1 diphosphate + Xanthine => Diphosphate + Xanthosine 5 phosphate  (cytosol)
   Genes: XPT1

33. 5'-nucleotidase (XMP) (R_NTD10), EC 3.1.3.5
   H2O + Xanthosine 5 phosphate => Phosphate + Xanthosine  (cytosol)

34. ATP diphosphohydrolase (R_ATPH1), EC 3.6.1.5
   ATP + 2 H2O => AMP + 2 H + 2 Phosphate  (cytosol)
   Genes: YND1

35. CMP nucleosidase (R_CMPN), EC 3.2.2.10
   CMP + H2O => Cytosine + alpha D Ribose 5 phosphate  (cytosol)

36. Cytosine deaminase (R_CSND), EC 3.5.4.1
   Cytosine + H2O + H => Ammonium + Uracil  (cytosol)
   Genes: FCY1

37. Cytidylate kinase (CMP) (R_CYTK1), EC 2.7.4.14, 2.7.4.25
   ATP + CMP <=> ADP + CDP  (cytosol)

38. Nucleoside-diphosphate kinase (ATP:CDP) (R_NDPK3), EC 2.7.4.6
   ATP + CDP <=> ADP + CTP  (cytosol)
   Genes: YNK1

39. Ribonucleoside triphosphate reductase  CTP (R_RNTR3), EC 1.17.4.2
   CTP + Reduced_thioredoxin => dCTP + H2O + Oxidized_thioredoxin  (cytosol)
   Genes: TRX2 or TRX1

40. DCTP deaminase (R_DCTPD), EC 3.5.4.13
   dCTP + H2O + H => dUTP + Ammonium  (cytosol)
   Genes: DCD1

41. DUTP diphosphatase (R_DUTPDP), EC 3.6.1.-, 3.6.1.23, 3.6.1.9
   dUTP + H2O => dUMP + H + Diphosphate  (cytosol)
   Genes: DUT1

42. 5'-nucleotidase (dUMP) (R_NTD1), EC 3.1.3.5, 3.1.3.89
   dUMP + H2O => Deoxyuridine + Phosphate  (cytosol)

43. Deoxyuridine kinase (ATP:Deoxyuridine) (R_DURIK1), EC 2.7.1.145, 2.7.1.21
   ATP + Deoxyuridine => ADP + dUMP + H  (cytosol)

44. Thymidylate synthase (R_TMDS), EC 2.1.1.45
   dUMP + 5 10 Methylenetetrahydrofolate => 7 8 Dihydrofolate + dTMP  (cytosol)
   Genes: CDC21

45. DTMP kinase (R_DTMPK), EC 2.7.4.12, 2.7.4.13, 2.7.4.9
   ATP + dTMP <=> ADP + dTDP  (cytosol)
   Genes: CDC8

46. Nucleoside-diphosphate kinase (ATP:dTDP) (R_NDPK4), EC 2.7.4.6
   ATP + dTDP <=> ADP + dTTP  (cytosol)
   Genes: YNK1

47. 5'-nucleotidase (dTMP) (R_NTD5), EC 3.1.3.35, 3.1.3.5, 3.1.3.89
   dTMP + H2O => Phosphate + Thymidine  (cytosol)

48. Thymidine kinase (ATP:thymidine) (R_TMDK1), EC 2.7.1.145, 2.7.1.21
   ATP + Thymidine => ADP + dTMP + H  (cytosol)

49. Uridylate kinase (dUMP) (R_URIDK2r), EC 2.7.4.13, 2.7.4.4, 2.7.4.9
   ATP + dUMP <=> ADP + dUDP  (cytosol)
   Genes: URA6

50. Nucleoside-diphosphate kinase (ATP:dUDP) (R_NDPK6), EC 2.7.4.6
   ATP + dUDP <=> ADP + dUTP  (cytosol)
   Genes: YNK1

51. Nucleoside-diphosphate kinase (ATP:dCDP) (R_NDPK7), EC 2.7.4.6
   ATP + dCDP <=> ADP + dCTP  (cytosol)
   Genes: YNK1

52. Ribonucleoside-diphosphate reductase (CDP) (R_RNDR3), EC 1.17.4.1
   CDP + Reduced_thioredoxin => dCDP + H2O + Oxidized_thioredoxin  (cytosol)
   Genes: ((RNR1 and RNR2) and TRX1) or ((RNR1 and RNR2) and TRX2)

53. Cytidylate kinase (dCMP) (R_CYTK2), EC 2.7.4.13, 2.7.4.14, 2.7.4.25
   ATP + dCMP <=> ADP + dCDP  (cytosol)

54. Deoxyadenylate kinase (R_DADK), EC 2.7.4.11, 2.7.4.13, 2.7.4.3
   ATP + dAMP <=> ADP + dADP  (cytosol)

55. Nucleoside-diphosphate kinase (ATP:dADP) (R_NDPK8), EC 2.7.4.6
   ATP + dADP <=> ADP + dATP  (cytosol)
   Genes: YNK1

56. GTP diphosphohydrolase (R_GTPH1), EC 3.6.1.5
   GTP + 2 H2O => GMP + 2 H + 2 Phosphate  (cytosol)
   Genes: YND1

57. Nucleoside diphosphatase  ADP (R_NDP1), EC 3.1.3, 3.1.3.2, 3.6.1.15
   ADP + H2O => AMP + H + Phosphate  (cytosol)
   Genes: YND1

58. Nucleoside diphosphatase  GDP (R_NDP3), EC 3.6.1.42, 3.6.1.5, 3.6.1.6
   GDP + H2O => GMP + H + Phosphate  (cytosol)
   Genes: YND1

59. Nucleoside diphosphatase  UDP (R_NDP7), EC 3.1.3.2, 3.6.1.5, 3.6.1.6
   H2O + UDP => H + Phosphate + UMP  (cytosol)
   Genes: YND1

60. Nucleoside-diphosphate kinase (ATP:GDP) (R_NDPK1), EC 2.7.4.6
   ATP + GDP <=> ADP + GTP  (cytosol)
   Genes: YNK1

61. Nucleoside-diphosphate kinase (ATP:UDP) (R_NDPK2), EC 2.7.4.6
   ATP + UDP <=> ADP + UTP  (cytosol)
   Genes: YNK1

62. Ribonucleoside triphosphate reductase  UTP (R_RNTR4), EC 1.17.4.2
   Reduced_thioredoxin + UTP => dUTP + H2O + Oxidized_thioredoxin  (cytosol)
   Genes: TRX1 or TRX2

63. UTP diphosphohydrolase (R_UTPH1), EC 3.6.1.5
   2 H2O + UTP => 2 H + 2 Phosphate + UMP  (cytosol)
   Genes: YND1

64. 5'-nucleotidase (dCMP) (R_NTD3), EC 3.1.3.5, 3.1.3.89
   dCMP + H2O => Deoxycytidine + Phosphate  (cytosol)

65. Deoxycytidine deaminase (R_DCYTD), EC 3.5.4.5
   Deoxycytidine + H2O + H => Deoxyuridine + Ammonium  (cytosol)
   Genes: CDD1

66. 5'-nucleotidase (CMP) (R_NTD4), EC 3.1.3.5, 3.1.3.91
   CMP + H2O => Cytidine + Phosphate  (cytosol)
   Genes: SDT1

67. Cytidine deaminase (R_CYTD), EC 3.5.4.5
   Cytidine + H2O + H => Ammonium + Uridine  (cytosol)
   Genes: CDD1

68. Cytidine kinase (GTP) (R_CYTDK2), EC 2.7.1.213, 2.7.1.48
   Cytidine + GTP => CMP + GDP + H  (cytosol)
   Genes: URK1

69. 5'-nucleotidase (dAMP) (R_NTD6), EC 3.1.3.5, 3.1.3.89
   dAMP + H2O => Deoxyadenosine + Phosphate  (cytosol)

70. Deoxyadenosine deaminase (R_DADA), EC 3.5.4.4
   Deoxyadenosine + H2O + H => Deoxyinosine + Ammonium  (cytosol)
   Genes: AAH1

71. 5'-nucleotidase (AMP) (R_NTD7), EC 3.1.3.5
   AMP + H2O => Adenosine + Phosphate  (cytosol)

72. Adenosine deaminase (R_ADA), EC 3.5.4.4
   Adenosine + H2O + H => Inosine + Ammonium  (cytosol)
   Genes: AAH1

73. Adenosine kinase (R_ADNK1), EC 2.7.1.20, 2.7.1.74
   Adenosine + ATP => ADP + AMP + H  (cytosol)
   Genes: ADO1

74. Nucleoside-triphosphatase (GTP) (R_NTP3), EC 3.6.1.15, 3.6.1.5, 3.6.5.1
   GTP + H2O => GDP + H + Phosphate  (cytosol)

75. Ribonucleoside-diphosphate reductase (ADP) (R_RNDR1), EC 1.17.4.1
   ADP + Reduced_thioredoxin => dADP + H2O + Oxidized_thioredoxin  (cytosol)
   Genes: ((RNR3 and RNR2) and TRX1) or ((RNR3 and RNR2) and TRX2) or ((RNR1 and RNR2) and TRX1) or ((RNR1 and RNR2) and TRX2)

76. Ribonucleoside-diphosphate reductase (GDP) (R_RNDR2), EC 1.17.4.1
   GDP + Reduced_thioredoxin => dGDP + H2O + Oxidized_thioredoxin  (cytosol)
   Genes: ((RNR1 and RNR2) and TRX1) or ((RNR1 and RNR2) and TRX2)

77. Deoxyguanylate kinase (dGMP:ATP) (R_DGK1), EC 2.7.4.12, 2.7.4.13, 2.7.4.8
   ATP + dGMP <=> ADP + dGDP  (cytosol)
   Genes: GUK1

78. Nucleoside diphosphatase  dGDP (R_NDP4), EC 3.1.3.5, 3.6.1.6
   dGDP + H2O => dGMP + H + Phosphate  (cytosol)

79. 5'-nucleotidase (dGMP) (R_NTD8), EC 3.1.3.5, 3.1.3.89
   dGMP + H2O => Deoxyguanosine + Phosphate  (cytosol)

80. Nucleoside-diphosphate kinase (ATP:dGDP) (R_NDPK5), EC 2.7.4.6
   ATP + dGDP <=> ADP + dGTP  (cytosol)
   Genes: YNK1

81. Nucleoside triphosphatase  dGTP (R_NTP4), EC 3.6.1, 3.6.1.15
   dGTP + H2O => dGDP + H + Phosphate  (cytosol)

82. Ribonucleoside-diphosphate reductase (UDP) (R_RNDR4), EC 1.17.4.1
   Reduced_thioredoxin + UDP => dUDP + H2O + Oxidized_thioredoxin  (cytosol)
   Genes: ((RNR1 and RNR2) and TRX1) or ((RNR1 and RNR2) and TRX2)

83. Ribonucleoside triphosphate reductase  ATP (R_RNTR1), EC 1.17.4.2
   ATP + Reduced_thioredoxin => dATP + H2O + Oxidized_thioredoxin  (cytosol)
   Genes: TRX1 or TRX2

84. Ribonucleoside triphosphate reductase  GTP (R_RNTR2), EC 1.17.4.2
   GTP + Reduced_thioredoxin => dGTP + H2O + Oxidized_thioredoxin  (cytosol)
   Genes: TRX1 or TRX2

Genes: AAH1, ADK1, CYR1, ADO1, APT1, APT2, AMD1, YBR284W, YJL070C, YND1, FCY1, CDD1, URK1, DCD1, GUK1, CDC8, PNP1, DUT1, GUD1, HPT1, YNK1, ISN1, SDT1, PDE2, PDE1, RNR3, RNR2, TRX1, TRX2, RNR1, CDC21, URA6, FUR1, XPT1